One subsystem of AGORA2 Enterococcus faecium HF50215, a genome-scale metabolic model of Enterococcus faecium HF50215, version 2.01: 5 reactions and 6 genes.

- L-cysteinylglycine + H2O -> L-cysteine + Glycine in the cytosol. Alanyl Aminopeptidase (Cys-Gly) (EC 3.4.11.1, 3.4.11.2, 3.4.11.23, 3.4.13.-, 3.4.13.18), encoded by SSG_RS16750 or SSG_RS16510 or SSG_RS14400.
- ATP + L-cysteine + L-glutamate -> ADP + gamma-L-Glutamyl-L-cysteine + H+ + phosphate in the cytosol. Gamma-Glutamylcysteine Synthetase (EC 6.3.2.2), encoded by SSG_RS04165.
- ATP + gamma-L-Glutamyl-L-cysteine + Glycine -> ADP + Reduced glutathione + H+ + phosphate in the cytosol. Glutathione Synthetase (EC 6.3.2.3), encoded by SSG_RS04165.
- 2 Reduced glutathione + Hydrogen peroxide -> Oxidized glutathione + 2 H2O in the cytosol. Glutathione Peroxidase (EC 1.11.1.9), encoded by SSG_RS06055.
- 2 Reduced glutathione + NADP+ <-> Oxidized glutathione + H+ + NADPH in the cytosol. glutathione disulfide reductase (EC 1.8.1.7), encoded by SSG_RS14620.

Genes: SSG_RS16750, SSG_RS16510, SSG_RS14400, SSG_RS04165, SSG_RS06055, SSG_RS14620

Subsystem: Glutathione metabolism